Base excision repair - Methanobacterium formicicum DSM1535
KEGG pathway mfi03410
Organism: Methanobacterium formicicum DSM1535 (Prokaryotes > Archaea > Methanobacteriota > Methanobacterium)
Derived from the reference map by orthology, which does not show that the pathway is active here.
Only part of this genome's gene assignments is listed here.
Class: Genetic Information Processing > Replication and repair

## Genes
  exoA (DSM1535_1560): Exodeoxyribonuclease [K01142; EC 3.1.11.2]
  DSM1535_1565: xylose isomerase domain-containing protein [K01151; EC 3.1.21.2]
  DSM1535_0459: DNA-3-methyladenine glycosylase II [K01247; EC 3.2.2.21]
  DSM1535_1299: putative N-glycosylase/DNA lyase [K03660; EC 3.2.2.-, 4.2.99.18]
  fen (DSM1535_0180): Flap endonuclease 1 [K04799; EC 3.1.-.-]
  pcn (DSM1535_1197): DNA polymerase sliding clamp [K04802]
  DSM1535_1325: phosphoesterase RecJ domain-containing protein [K07462; EC 3.1.-.-]
  DSM1535_2314: phosphoesterase DHHA1 [K07462; EC 3.1.-.-]
  mutM1 (DSM1535_0629): formamidopyrimidine-DNA glycosylase [K10563; EC 3.2.2.23, 4.2.99.18]
  mutM3 (DSM1535_1050): formamidopyrimidine-DNA glycosylase [K10563; EC 3.2.2.23, 4.2.99.18]
  lig (DSM1535_1543): DNA ligase [K10747; EC 6.5.1.1, 6.5.1.6, 6.5.1.7]
  nth (DSM1535_1672): endonuclease III [K10773; EC 3.2.2.-, 4.2.99.18]
